Ether lipid metabolism in Bacillus cereus subsp. cytotoxis (strain NVH 391-98)
Subsystem of Path2Models BMID000000141238, a genome-scale metabolic model of Bacillus cereus subsp. cytotoxis (strain NVH 391-98). It holds 2 reactions and 1 gene.
The model assigns no subsystems; reactions are grouped by the KEGG pathway of their KEGG reaction, so a group may be only a fragment of its pathway. Arrows are two-way because the pipeline did not curate directions.

1. Plasmenylethanolamine ethanolamine phosphohydrolase, EC 3.1.4.3
   H(+) + phosphoethanolamine + 1-O-(alk-1-enyl)-2-O-acylglycerol <-> 1-(alk-1-enyl)-2-acyl-sn-glycero-3-phosphoethanolamine + H2O  (intracellular)
   Genes: cerA
   KEGG R07381

2. R07384, EC 2.7.8.1
   H(+) + 1-(alk-1-enyl)-2-acyl-sn-glycero-3-phosphoethanolamine + CMP <-> 1-O-(alk-1-enyl)-2-O-acylglycerol + CDP-ethanolamine(1-)  (intracellular)
   Genes: cerA
   KEGG R07384